Thiamine Metabolism in Homo sapiens
Subsystem of iMOLT4 (opencobra/cobratoolbox), a genome-scale metabolic model of Homo sapiens. It holds 5 reactions and 2 genes.

1. Thiamin pyrophosphatase (TDP), EC 3.6.1, 3.6.1.-, 3.6.1.15
   H2O + Thiamine diphosphate -> H+ + phosphate + Thiamin monophosphate  (cytosol)

2. Thiamin phosphatase (THMP), EC 3.1.3.2
   H2O + Thiamin monophosphate -> phosphate + Thiamin  (cytosol)

3. Thiamine diphosphokinase (TMDPK), EC 2.7.6.2
   ATP(4-) + Thiamin -> H+ + AMP + Thiamine diphosphate  (cytosol)
   Genes: TPK1

4. Thiamine diphosphate kinase (TMDPPK), EC 2.7.4.15, 2.7.6.2
   ATP(4-) + Thiamine diphosphate -> ADP + thiamine(1+) triphosphate(4-)  (cytosol)

5. Thiamine-triphosphatase (THMTP), EC 3.6.1.28
   H2O + thiamine(1+) triphosphate(4-) -> H+ + phosphate + Thiamine diphosphate  (cytosol)
   Genes: THTPA